A KEGG organism pathway
Organism: Clostridium perfringens 13 (Prokaryotes > Bacteria > Clostridia > Clostridium)
Genes are placed on KEGG's reference pathway by orthology. The organism may not use every step.

Reaction sequence 1 (genes listed for only part of it):
1) L-Aspartate => 4-Phospho-L-aspartate. ATP + L-Aspartate <=> ADP + 4-Phospho-L-aspartate (R00480, EC 2.7.2.4). Catalysed by aspartate kinase: CPE1678.
2) 4-Phospho-L-aspartate => L-Aspartate 4-semialdehyde. L-Aspartate 4-semialdehyde + Orthophosphate + NADP+ <=> 4-Phospho-L-aspartate + NADPH + H+ (R02291, EC 1.2.1.11). Catalysed by aspartate-semialdehyde dehydrogenase: CPE1904.
3) L-Aspartate 4-semialdehyde => (2S,4S)-4-Hydroxy-2,3,4,5-tetrahydrodipicolinate. L-Aspartate 4-semialdehyde + Pyruvate <=> (2S,4S)-4-Hydroxy-2,3,4,5-tetrahydrodipicolinate + H2O (R10147, EC 4.3.3.7). Catalysed by 4-hydroxy-tetrahydrodipicolinate synthase: CPE1905.
4) (2S,4S)-4-Hydroxy-2,3,4,5-tetrahydrodipicolinate => 2,3,4,5-Tetrahydrodipicolinate. 2,3,4,5-Tetrahydrodipicolinate + NAD+ + H2O <=> (2S,4S)-4-Hydroxy-2,3,4,5-tetrahydrodipicolinate + NADH + H+ (R04198, EC 1.17.1.8). Catalysed by 4-hydroxy-tetrahydrodipicolinate reductase: CPE1906. Alternatively: 2,3,4,5-Tetrahydrodipicolinate + NADP+ + H2O <=> (2S,4S)-4-Hydroxy-2,3,4,5-tetrahydrodipicolinate + NADPH + H+ (R04199, EC 1.17.1.8). Catalysed by 4-hydroxy-tetrahydrodipicolinate reductase: CPE1906.
5) 2,3,4,5-Tetrahydrodipicolinate => N-Succinyl-2-L-amino-6-oxoheptanedioate. Succinyl-CoA + 2,3,4,5-Tetrahydrodipicolinate + H2O <=> CoA + N-Succinyl-2-L-amino-6-oxoheptanedioate (R04365, EC 2.3.1.117). Catalysed by 2,3,4,5-tetrahydropyridine-2,6-dicarboxylate N-succinyltransferase: CPE1909.
6) N-Succinyl-2-L-amino-6-oxoheptanedioate <=> N-Succinyl-LL-2,6-diaminoheptanedioate. Reaction R04475. No gene is listed for this step.
7) N-Succinyl-LL-2,6-diaminoheptanedioate => LL-2,6-Diaminoheptanedioate. N-Succinyl-LL-2,6-diaminoheptanedioate + H2O <=> Succinate + LL-2,6-Diaminoheptanedioate (R02734, EC 3.5.1.18). Catalysed by succinyl-diaminopimelate desuccinylase: CPE1211.
8) LL-2,6-Diaminoheptanedioate <=> meso-2,6-Diaminoheptanedioate (R02735, EC 5.1.1.7). Catalysed by diaminopimelate epimerase: CPE1846.
9) meso-2,6-Diaminoheptanedioate => L-Lysine. meso-2,6-Diaminoheptanedioate <=> L-Lysine + CO2 (R00451, EC 4.1.1.20). Catalysed by diaminopimelate decarboxylase: CPE0595.

Further reactions:
  meso-2,6-Diaminoheptanedioate => UDP-N-acetylmuramoyl-L-alanyl-gamma-D-glutamyl-meso-2,6-diaminopimelate. ATP + UDP-N-acetylmuramoyl-L-alanyl-D-glutamate + meso-2,6-Diaminoheptanedioate <=> ADP + Orthophosphate + UDP-N-acetylmuramoyl-L-alanyl-gamma-D-glutamyl-meso-2,6-diaminopimelate (R02788, EC 6.3.2.13). Catalysed by UDP-N-acetylmuramoyl-L-alanyl-D-glutamate--2,6-diaminopimelate ligase: CPE1862.
  UDP-N-acetylmuramoyl-L-alanyl-gamma-D-glutamyl-meso-2,6-diaminopimelate => UDP-N-acetylmuramoyl-L-alanyl-D-glutamyl-6-carboxy-L-lysyl-D-alanyl-D-alanine. ATP + UDP-N-acetylmuramoyl-L-alanyl-gamma-D-glutamyl-meso-2,6-diaminopimelate + D-Alanyl-D-alanine <=> ADP + Orthophosphate + UDP-N-acetylmuramoyl-L-alanyl-D-glutamyl-6-carboxy-L-lysyl-D-alanyl-D-alanine (R04617, EC 6.3.2.10). Catalysed by UDP-N-acetylmuramoyl-tripeptide--D-alanyl-D-alanine ligase: CPE1861.

The pathway described above: Lysine biosynthesis - Clostridium perfringens 13
KEGG pathway cpe00300
Class: Metabolism > Amino acid metabolism
